Pathway: Fatty acid metabolism - Moraxella sp. K02
KEGG pathway mork01212
Organism: Moraxella sp. K02 (Prokaryotes > Bacteria > other Gammaproteobacteria > Moraxella)
The steps and any description are KEGG's general ones. This genome's genes are matched to them by orthology.
Only part of this genome's gene assignments is listed here.
Class: Pathway map

beta-Oxidation (module M00087, complete in this genome)
1. Palmitoyl-CoA => trans-Hexadec-2-enoyl-CoA. Palmitoyl-CoA + FAD <=> trans-Hexadec-2-enoyl-CoA + FADH2 (R01279, EC 1.3.8.7). Catalysed by acyl-CoA dehydrogenase: MOXK02_07790.
2. trans-Hexadec-2-enoyl-CoA <=> (S)-3-Hydroxyhexadecanoyl-CoA. (S)-3-Hydroxyhexadecanoyl-CoA <=> trans-Hexadec-2-enoyl-CoA + H2O (R04738, EC 4.2.1.17). Catalysed by 3-hydroxyacyl-CoA dehydrogenase / enoyl-CoA hydratase / 3-hydroxybutyryl-CoA epimerase / enoyl-CoA isomerase: fadB (MOXK02_16810).
3. (S)-3-Hydroxyhexadecanoyl-CoA <=> 3-Oxopalmitoyl-CoA. (S)-3-Hydroxyhexadecanoyl-CoA + NAD+ <=> 3-Oxopalmitoyl-CoA + NADH + H+ (R04737, EC 1.1.1.35). Catalysed by 3-hydroxyacyl-CoA dehydrogenase / enoyl-CoA hydratase / 3-hydroxybutyryl-CoA epimerase / enoyl-CoA isomerase: fadB.
4. 3-Oxopalmitoyl-CoA <=> Tetradecanoyl-CoA + Acetyl-CoA. Tetradecanoyl-CoA + Acetyl-CoA <=> CoA + 3-Oxopalmitoyl-CoA (R03991, EC 2.3.1.16). Catalysed by acetyl-CoA acyltransferase: fadA (MOXK02_16800).
5. Tetradecanoyl-CoA => trans-Tetradec-2-enoyl-CoA. Tetradecanoyl-CoA + FAD <=> trans-Tetradec-2-enoyl-CoA + FADH2 (R03990, EC 1.3.8.7). Catalysed by acyl-CoA dehydrogenase: MOXK02_07790.
6. trans-Tetradec-2-enoyl-CoA <=> (S)-3-Hydroxytetradecanoyl-CoA. (S)-3-Hydroxytetradecanoyl-CoA <=> trans-Tetradec-2-enoyl-CoA + H2O (R04740, EC 4.2.1.17). Catalysed by 3-hydroxyacyl-CoA dehydrogenase / enoyl-CoA hydratase / 3-hydroxybutyryl-CoA epimerase / enoyl-CoA isomerase: fadB.
7. (S)-3-Hydroxytetradecanoyl-CoA <=> 3-Oxotetradecanoyl-CoA. (S)-3-Hydroxytetradecanoyl-CoA + NAD+ <=> 3-Oxotetradecanoyl-CoA + NADH (R04739, EC 1.1.1.35). Catalysed by 3-hydroxyacyl-CoA dehydrogenase / enoyl-CoA hydratase / 3-hydroxybutyryl-CoA epimerase / enoyl-CoA isomerase: fadB.
8. 3-Oxotetradecanoyl-CoA <=> Lauroyl-CoA + Acetyl-CoA. Lauroyl-CoA + Acetyl-CoA <=> CoA + 3-Oxotetradecanoyl-CoA (R03858, EC 2.3.1.16). Catalysed by acetyl-CoA acyltransferase: fadA.
9. Lauroyl-CoA => 2-trans-Dodecenoyl-CoA. Lauroyl-CoA + FAD <=> 2-trans-Dodecenoyl-CoA + FADH2 (R03857, EC 1.3.8.7). Catalysed by acyl-CoA dehydrogenase: MOXK02_07790.
10. 2-trans-Dodecenoyl-CoA <=> (S)-3-Hydroxydodecanoyl-CoA. (S)-3-Hydroxydodecanoyl-CoA <=> 2-trans-Dodecenoyl-CoA + H2O (R04170, EC 4.2.1.17). Catalysed by 3-hydroxyacyl-CoA dehydrogenase / enoyl-CoA hydratase / 3-hydroxybutyryl-CoA epimerase / enoyl-CoA isomerase: fadB.
11. (S)-3-Hydroxydodecanoyl-CoA <=> 3-Oxododecanoyl-CoA. (S)-3-Hydroxydodecanoyl-CoA + NAD+ <=> 3-Oxododecanoyl-CoA + NADH + H+ (R04741, EC 1.1.1.35). Catalysed by 3-hydroxyacyl-CoA dehydrogenase / enoyl-CoA hydratase / 3-hydroxybutyryl-CoA epimerase / enoyl-CoA isomerase: fadB.
12. 3-Oxododecanoyl-CoA <=> Decanoyl-CoA + Acetyl-CoA. Decanoyl-CoA + Acetyl-CoA <=> CoA + 3-Oxododecanoyl-CoA (R04742, EC 2.3.1.16). Catalysed by acetyl-CoA acyltransferase: fadA.
13. Decanoyl-CoA => trans-Dec-2-enoyl-CoA. Decanoyl-CoA + FAD <=> trans-Dec-2-enoyl-CoA + FADH2 (R04754, EC 1.3.8.7). Catalysed by acyl-CoA dehydrogenase: MOXK02_07790.
14. trans-Dec-2-enoyl-CoA <=> (S)-Hydroxydecanoyl-CoA. (S)-Hydroxydecanoyl-CoA <=> trans-Dec-2-enoyl-CoA + H2O (R04744, EC 4.2.1.17). Catalysed by 3-hydroxyacyl-CoA dehydrogenase / enoyl-CoA hydratase / 3-hydroxybutyryl-CoA epimerase / enoyl-CoA isomerase: fadB.
15. (S)-Hydroxydecanoyl-CoA <=> 3-Oxodecanoyl-CoA. Reaction R04743.
16. 3-Oxodecanoyl-CoA <=> Octanoyl-CoA + Acetyl-CoA. Octanoyl-CoA + Acetyl-CoA <=> CoA + 3-Oxodecanoyl-CoA (R03778, EC 2.3.1.16). Catalysed by acetyl-CoA acyltransferase: fadA.
17. Octanoyl-CoA => trans-Oct-2-enoyl-CoA. Octanoyl-CoA + FAD <=> trans-Oct-2-enoyl-CoA + FADH2 (R03777, EC 1.3.8.7). Catalysed by acyl-CoA dehydrogenase: MOXK02_07790.
18. trans-Oct-2-enoyl-CoA <=> (S)-3-Hydroxyoctanoyl-CoA. (S)-3-Hydroxyoctanoyl-CoA <=> trans-Oct-2-enoyl-CoA + H2O (R04746, EC 4.2.1.17). Catalysed by 3-hydroxyacyl-CoA dehydrogenase / enoyl-CoA hydratase / 3-hydroxybutyryl-CoA epimerase / enoyl-CoA isomerase: fadB.
19. (S)-3-Hydroxyoctanoyl-CoA <=> 3-Oxooctanoyl-CoA. (S)-3-Hydroxyoctanoyl-CoA + NAD+ <=> 3-Oxooctanoyl-CoA + NADH + H+ (R04745, EC 1.1.1.35). Catalysed by 3-hydroxyacyl-CoA dehydrogenase / enoyl-CoA hydratase / 3-hydroxybutyryl-CoA epimerase / enoyl-CoA isomerase: fadB.
20. 3-Oxooctanoyl-CoA <=> Hexanoyl-CoA + Acetyl-CoA. Hexanoyl-CoA + Acetyl-CoA <=> CoA + 3-Oxooctanoyl-CoA (R04747, EC 2.3.1.16). Catalysed by acetyl-CoA acyltransferase: fadA.
21. Hexanoyl-CoA => trans-Hex-2-enoyl-CoA. Hexanoyl-CoA + FAD <=> trans-Hex-2-enoyl-CoA + FADH2 (R04751, EC 1.3.8.7). Catalysed by acyl-CoA dehydrogenase: MOXK02_07790.
22. trans-Hex-2-enoyl-CoA <=> (S)-Hydroxyhexanoyl-CoA. (S)-Hydroxyhexanoyl-CoA <=> trans-Hex-2-enoyl-CoA + H2O (R04749, EC 4.2.1.17). Catalysed by 3-hydroxyacyl-CoA dehydrogenase / enoyl-CoA hydratase / 3-hydroxybutyryl-CoA epimerase / enoyl-CoA isomerase: fadB.
23. (S)-Hydroxyhexanoyl-CoA <=> 3-Oxohexanoyl-CoA. (S)-Hydroxyhexanoyl-CoA + NAD+ <=> 3-Oxohexanoyl-CoA + NADH + H+ (R04748, EC 1.1.1.35). Catalysed by 3-hydroxyacyl-CoA dehydrogenase / enoyl-CoA hydratase / 3-hydroxybutyryl-CoA epimerase / enoyl-CoA isomerase: fadB.
24. 3-Oxohexanoyl-CoA <=> Butanoyl-CoA + Acetyl-CoA. Acetyl-CoA + Butanoyl-CoA <=> CoA + 3-Oxohexanoyl-CoA (R01177, EC 2.3.1.16, 2.3.1.9). Catalysed by acetyl-CoA C-acetyltransferase: MOXK02_16740; acetyl-CoA acyltransferase: fadA.
25. Butanoyl-CoA <=> Crotonoyl-CoA. Butanoyl-CoA + FAD <=> FADH2 + Crotonoyl-CoA (R01175, EC 1.3.8.7). Catalysed by acyl-CoA dehydrogenase: MOXK02_07790.
26. Crotonoyl-CoA <=> (S)-3-Hydroxybutanoyl-CoA. (S)-3-Hydroxybutanoyl-CoA <=> Crotonoyl-CoA + H2O (R03026, EC 4.2.1.17). Catalysed by 3-hydroxyacyl-CoA dehydrogenase / enoyl-CoA hydratase / 3-hydroxybutyryl-CoA epimerase / enoyl-CoA isomerase: fadB.
27. (S)-3-Hydroxybutanoyl-CoA <=> Acetoacetyl-CoA. (S)-3-Hydroxybutanoyl-CoA + NAD+ <=> Acetoacetyl-CoA + NADH + H+ (R01975, EC 1.1.1.35). Catalysed by 3-hydroxyacyl-CoA dehydrogenase / enoyl-CoA hydratase / 3-hydroxybutyryl-CoA epimerase / enoyl-CoA isomerase: fadB.
28. Acetoacetyl-CoA <=> Acetyl-CoA. 2 Acetyl-CoA <=> CoA + Acetoacetyl-CoA (R00238, EC 2.3.1.16, 2.3.1.9). Catalysed by acetyl-CoA C-acetyltransferase: MOXK02_16740; acetyl-CoA acyltransferase: fadA.

Fatty acid biosynthesis, elongation (module M00083, complete in this genome)
1. Acetyl-[acyl-carrier protein] + Malonyl-[acyl-carrier protein] => Acetoacetyl-[acp]. Acetyl-[acyl-carrier protein] + Malonyl-[acyl-carrier protein] <=> Acetoacetyl-[acp] + CO2 + Acyl-carrier protein (R04355, EC 2.3.1.179, 2.3.1.41). Catalysed by 3-oxoacyl-[acyl-carrier-protein] synthase I: fabB (MOXK02_15160); 3-oxoacyl-[acyl-carrier-protein] synthase II: fabF (MOXK02_21880).
2. Acetoacetyl-[acp] => (3R)-3-Hydroxybutanoyl-[acyl-carrier protein]. Reaction R04533.
3. (3R)-3-Hydroxybutanoyl-[acyl-carrier protein] => But-2-enoyl-[acyl-carrier protein]. (3R)-3-Hydroxybutanoyl-[acyl-carrier protein] <=> But-2-enoyl-[acyl-carrier protein] + H2O (R04428, EC 4.2.1.59). Catalysed by 3-hydroxyacyl-[acyl-carrier-protein] dehydratase: fabZ (MOXK02_09280).
4. But-2-enoyl-[acyl-carrier protein] => Butyryl-[acp]. Reaction R04429 or R04430.
5. Butyryl-[acp] + Malonyl-[acyl-carrier protein] => 3-Oxohexanoyl-[acp]. Butyryl-[acp] + Malonyl-[acyl-carrier protein] <=> 3-Oxohexanoyl-[acp] + CO2 + Acyl-carrier protein (R04952, EC 2.3.1.179, 2.3.1.41). Catalysed by 3-oxoacyl-[acyl-carrier-protein] synthase I: fabB; 3-oxoacyl-[acyl-carrier-protein] synthase II: fabF.
6. 3-Oxohexanoyl-[acp] => (3R)-3-Hydroxyhexanoyl-[acyl-carrier protein]. Reaction R04953.
7. (3R)-3-Hydroxyhexanoyl-[acyl-carrier protein] => trans-Hex-2-enoyl-[acp]. (3R)-3-Hydroxyhexanoyl-[acyl-carrier protein] <=> trans-Hex-2-enoyl-[acp] + H2O (R04954, EC 4.2.1.59). Catalysed by 3-hydroxyacyl-[acyl-carrier-protein] dehydratase: fabZ.
8. trans-Hex-2-enoyl-[acp] => Hexanoyl-[acp]. Reaction R04955 or R04956.
9. Hexanoyl-[acp] + Malonyl-[acyl-carrier protein] => 3-Oxooctanoyl-[acp]. Hexanoyl-[acp] + Malonyl-[acyl-carrier protein] <=> 3-Oxooctanoyl-[acp] + CO2 + Acyl-carrier protein (R04957, EC 2.3.1.179, 2.3.1.41). Catalysed by 3-oxoacyl-[acyl-carrier-protein] synthase I: fabB; 3-oxoacyl-[acyl-carrier-protein] synthase II: fabF.
10. 3-Oxooctanoyl-[acp] => (3R)-3-Hydroxyoctanoyl-[acyl-carrier protein]. Reaction R04536.
11. (3R)-3-Hydroxyoctanoyl-[acyl-carrier protein] => trans-Oct-2-enoyl-[acp]. (3R)-3-Hydroxyoctanoyl-[acyl-carrier protein] <=> trans-Oct-2-enoyl-[acp] + H2O (R04537, EC 4.2.1.59). Catalysed by 3-hydroxyacyl-[acyl-carrier-protein] dehydratase: fabZ.
12. trans-Oct-2-enoyl-[acp] => Octanoyl-[acp]. Reaction R04958 or R04959.
13. Octanoyl-[acp] + Malonyl-[acyl-carrier protein] => 3-Oxodecanoyl-[acp]. Octanoyl-[acp] + Malonyl-[acyl-carrier protein] <=> 3-Oxodecanoyl-[acp] + CO2 + Acyl-carrier protein (R04960, EC 2.3.1.179, 2.3.1.41). Catalysed by 3-oxoacyl-[acyl-carrier-protein] synthase I: fabB; 3-oxoacyl-[acyl-carrier-protein] synthase II: fabF.
14. 3-Oxodecanoyl-[acp] => (3R)-3-Hydroxydecanoyl-[acyl-carrier protein]. Reaction R04534.
15. (3R)-3-Hydroxydecanoyl-[acyl-carrier protein] => trans-Dec-2-enoyl-[acp]. (3R)-3-Hydroxydecanoyl-[acyl-carrier protein] <=> trans-Dec-2-enoyl-[acp] + H2O (R04535, EC 4.2.1.59). Catalysed by 3-hydroxyacyl-[acyl-carrier-protein] dehydratase: fabZ.
16. trans-Dec-2-enoyl-[acp] => Decanoyl-[acp]. Reaction R04961 or R04962.
17. Decanoyl-[acp] + Malonyl-[acyl-carrier protein] => 3-Oxododecanoyl-[acp]. Decanoyl-[acp] + Malonyl-[acyl-carrier protein] <=> 3-Oxododecanoyl-[acp] + CO2 + Acyl-carrier protein (R04963, EC 2.3.1.179, 2.3.1.41). Catalysed by 3-oxoacyl-[acyl-carrier-protein] synthase I: fabB; 3-oxoacyl-[acyl-carrier-protein] synthase II: fabF.
18. 3-Oxododecanoyl-[acp] => (3R)-3-Hydroxydodecanoyl-[acyl-carrier protein]. Reaction R04964.
19. (3R)-3-Hydroxydodecanoyl-[acyl-carrier protein] => trans-Dodec-2-enoyl-[acp]. (3R)-3-Hydroxydodecanoyl-[acyl-carrier protein] <=> trans-Dodec-2-enoyl-[acp] + H2O (R04965, EC 4.2.1.59). Catalysed by 3-hydroxyacyl-[acyl-carrier-protein] dehydratase: fabZ.
20. trans-Dodec-2-enoyl-[acp] => Dodecanoyl-[acyl-carrier protein]. Reaction R04724 or R04725.
21. Dodecanoyl-[acyl-carrier protein] + Malonyl-[acyl-carrier protein] => 3-Oxotetradecanoyl-[acp]. Dodecanoyl-[acyl-carrier protein] + Malonyl-[acyl-carrier protein] <=> 3-Oxotetradecanoyl-[acp] + CO2 + Acyl-carrier protein (R04726, EC 2.3.1.179, 2.3.1.41). Catalysed by 3-oxoacyl-[acyl-carrier-protein] synthase I: fabB; 3-oxoacyl-[acyl-carrier-protein] synthase II: fabF.
22. 3-Oxotetradecanoyl-[acp] => (3R)-3-Hydroxytetradecanoyl-[acyl-carrier protein]. Reaction R04566.
23. (3R)-3-Hydroxytetradecanoyl-[acyl-carrier protein] => trans-Tetradec-2-enoyl-[acp]. (3R)-3-Hydroxytetradecanoyl-[acyl-carrier protein] <=> trans-Tetradec-2-enoyl-[acp] + H2O (R04568, EC 4.2.1.59). Catalysed by 3-hydroxyacyl-[acyl-carrier-protein] dehydratase: fabZ.
24. trans-Tetradec-2-enoyl-[acp] => Tetradecanoyl-[acp]. Reaction R04966 or R04967.
25. Tetradecanoyl-[acp] + Malonyl-[acyl-carrier protein] => 3-Oxohexadecanoyl-[acp]. Tetradecanoyl-[acp] + Malonyl-[acyl-carrier protein] <=> 3-Oxohexadecanoyl-[acp] + CO2 + Acyl-carrier protein (R04968, EC 2.3.1.179, 2.3.1.41). Catalysed by 3-oxoacyl-[acyl-carrier-protein] synthase I: fabB; 3-oxoacyl-[acyl-carrier-protein] synthase II: fabF.
26. 3-Oxohexadecanoyl-[acp] => (3R)-3-Hydroxypalmitoyl-[acyl-carrier protein]. Reaction R04543.
27. (3R)-3-Hydroxypalmitoyl-[acyl-carrier protein] => trans-Hexadec-2-enoyl-[acp]. (3R)-3-Hydroxypalmitoyl-[acyl-carrier protein] <=> trans-Hexadec-2-enoyl-[acp] + H2O (R04544, EC 4.2.1.59). Catalysed by 3-hydroxyacyl-[acyl-carrier-protein] dehydratase: fabZ.
28. trans-Hexadec-2-enoyl-[acp] => Hexadecanoyl-[acp]. Reaction R04969 or R04970.

Further reactions
* Acetyl-CoA => Malonyl-CoA. ATP + Acetyl-CoA + HCO3- <=> ADP + Orthophosphate + Malonyl-CoA (R00742, EC 6.4.1.2). Catalysed by acetyl-CoA carboxylase, biotin carboxylase subunit: accC (MOXK02_09940); acetyl-CoA carboxylase carboxyl transferase subunit beta: accD (MOXK02_05130); acetyl-CoA carboxylase biotin carboxyl carrier protein: accB (MOXK02_09950).
* Malonyl-CoA => Malonyl-[acyl-carrier protein]. Malonyl-CoA + Acyl-carrier protein <=> CoA + Malonyl-[acyl-carrier protein] (R01626, EC 2.3.1.39). Catalysed by [acyl-carrier-protein] S-malonyltransferase: fabD (MOXK02_19190).
* Hexadecanoyl-[acp] => 3-Oxostearoyl-[acp]. Hexadecanoyl-[acp] + Malonyl-[acyl-carrier protein] <=> 3-Oxostearoyl-[acp] + Acyl-carrier protein + CO2 (R07762, EC 2.3.1.179, 2.3.1.41). Catalysed by 3-oxoacyl-[acyl-carrier-protein] synthase I: fabB; 3-oxoacyl-[acyl-carrier-protein] synthase II: fabF.
* (3R)-3-Hydroxyoctadecanoyl-[acyl-carrier protein] => (2E)-Octadecenoyl-[acp]. (3R)-3-Hydroxyoctadecanoyl-[acyl-carrier protein] <=> (2E)-Octadecenoyl-[acp] + H2O (R07764, EC 2.3.1.-, 4.2.1.-). Catalysed by 3-hydroxyacyl-[acyl-carrier-protein] dehydratase: fabZ.

Modules complete in this genome
* Fatty acid biosynthesis, elongation (M00083)
* beta-Oxidation (M00087)
